Valine, leucine and isoleucine degradation in Vibrio splendidus (strain LGP32)
Subsystem of Path2Models BMID000000140212, a genome-scale metabolic model of Vibrio splendidus (strain LGP32). It holds 19 reactions and 20 genes.
The model assigns no subsystems; reactions are grouped by the KEGG pathway of their KEGG reaction, so a group may be only a fragment of its pathway. Arrows are two-way because the pipeline did not curate directions.

1. Acetyl-CoA:acetyl-CoA C-acetyltransferase (MNXR341_i), EC 2.3.1.16, 2.3.1.9
   CoA + acetoacetyl-CoA(4-) <=> 2 acetyl-CoA(4-)  (intracellular)
   Genes: VS_II0585

2. acetyl-CoA:propanoyl-CoA 2-C-acetyltransferase (MNXR342_i), EC 2.3.1.16, 2.3.1.9
   CoA + 2-methylacetoacetyl-CoA(4-) <=> acetyl-CoA(4-) + propionyl-CoA(4-)  (intracellular)
   Genes: VS_0040 or VS_0864

3. 3-Hydroxyisopentyl-CoA hydro-lyase (MNXR5605_i), EC 4.2.1.17
   H2O + 3-methylbut-2-enoyl-CoA <=> 3-hydroxyisovaleryl-CoA  (intracellular)
   Genes: VS_0041 or VS_0865

4. (2S,3S)-3-Hydroxy-2-methylbutanoyl-CoA hydro-liase (MNXR1873_i), EC 4.2.1.17
   H2O + 2-methylbut-2-enoyl-CoA <=> (2S,3S)-3-hydroxy-2-methylbutanoyl-CoA(4-)  (intracellular)
   Genes: VS_0041 or VS_0865

5. (2S,3S)-3-hydroxy-2-methylbutanoyl-CoA:NAD+ oxidoreductase (MNXR2909_i), EC 1.1.1.178, 1.1.1.35
   H(+) + NADH(2-) + 2-methylacetoacetyl-CoA(4-) <=> (2S,3S)-3-hydroxy-2-methylbutanoyl-CoA(4-) + NAD(+)  (intracellular)
   Genes: VS_0041 or VS_0865

6. enzyme N6-(dihydrolipoyl)lysine:NAD+ oxidoreductase (MNXR60456_i), EC 1.8.1.4
   H(+) + NADH(2-) + Enzyme N6-(lipoyl)lysine <=> dihydrolipoylprotein + NAD(+)  (intracellular)
   Genes: VS_2540 or VS_2881 or VS_2242 or VS_2243 or VS_2541 or VS_2542

7. (S)-2-methylbutanoyl-CoA:enzyme N6-(dihydrolipoyl)lysine S-(2-methylbutanoyl)transferase (MNXR59455_i), EC 2.3.1.168
   dihydrolipoylprotein + 2-methylbutanoyl-CoA <=> CoA + [Dihydrolipoyllysine-residue (2-methylpropanoyl)transferase] S-(2-methylbutanoyl)dihydrolipoyllysine  (intracellular)
   Genes: VS_2540 or VS_2881

8. R07604 (MNXR60448_i), EC 1.2.4.4
   H(+) + [Dihydrolipoyllysine-residue (2-methylpropanoyl)transferase] S-(2-methylbutanoyl)dihydrolipoyllysine + Thiamine diphosphate <=> 2-Methyl-1-hydroxybutyl-TPP + Enzyme N6-(lipoyl)lysine  (intracellular)
   Genes: VS_2540 or VS_2881

9. R07603 (MNXR60447_i), EC 1.2.4.4
   2 H(+) + (S)-3-methyl-2-oxovalerate + Thiamine diphosphate <=> CO(2) + 2-Methyl-1-hydroxybutyl-TPP  (intracellular)
   Genes: VS_2540 or VS_2881

10. 3-Hydroxy-2-methylpropanoate:NAD+ oxidoreductase (MNXR2960_i), EC 1.1.1.31, 1.1.1.35
   3-hydroxy-2-isobutyrate + NAD(+) <=> H(+) + NADH(2-) + (S)-methylmalonate semialdehyde  (intracellular)
   Genes: VS_0041 or VS_0865 or VS_II1501 or MetaCyc_GH64_4571_MONOMER

11. (S)-Methylmalonate semialdehyde:NAD+ oxidoreductase (MNXR15472_i), EC 1.2.1.3
   H2O + NAD(+) + (S)-methylmalonate semialdehyde <=> 2 H(+) + NADH(2-) + methylmalonate(2-)  (intracellular)
   Genes: VS_II0617 or VS_II0904 or VS_II1334

12. L-leucine:NAD+ oxidoreductase (deaminating) (MNXR5732_i), EC 1.4.1.9
   H(+) + NADH(2-) + NH4(+) + 4-methyl-2-oxopentanoate <=> L-leucine zwitterion + H2O + NAD(+)  (intracellular)
   Genes: VS_3145

13. L-Leucine:2-oxoglutarate aminotransferase (MNXR31792_i), EC 2.6.1.42, 2.6.1.6, 2.6.1.67
   4-methyl-2-oxopentanoate + L-glutamate <=> L-leucine zwitterion + 2-oxoglutarate  (intracellular)
   Genes: VS_3145 or MetaCyc_GH64_3070_MONOMER

14. L-Valine:2-oxoglutarate aminotransferase (MNXR32586_i), EC 2.6.1.42, 2.6.1.6
   3-methyl-2-oxobutanoate + L-glutamate <=> L-valine zwitterion + 2-oxoglutarate  (intracellular)
   Genes: VS_3145 or VS_0015 or VS_2193 or MetaCyc_GH64_3070_MONOMER

15. L-Isoleucine:2-oxoglutarate aminotransferase (MNXR31743_i), EC 2.6.1.42, 2.6.1.67
   2-oxoglutarate + L-isoleucine zwitterion <=> (S)-3-methyl-2-oxovalerate + L-glutamate  (intracellular)
   Genes: VS_3145 or MetaCyc_GH64_3070_MONOMER

16. L-Isoleucine:oxygen oxidoreductase (deaminating) (MNXR5949_i), EC 1.4.3.2
   H2O + L-isoleucine zwitterion + dioxygen <=> NH4(+) + hydrogen peroxide + (S)-3-methyl-2-oxovalerate  (intracellular)
   Genes: VS_3145

17. L-Valine:NAD+ oxidoreductase(deaminating) (MNXR14818_i), EC 1.4.1.23, 1.4.1.9
   H(+) + NADH(2-) + NH4(+) + 3-methyl-2-oxobutanoate <=> L-valine zwitterion + H2O + NAD(+)  (intracellular)
   Genes: VS_0015 or VS_2193 or VS_3145

18. L-3-amino-isobutanoate:2-oxoglutarate aminotransferase (MNXR30457_i), EC 2.6.1.22
   2-oxoglutarate + (S)-3-aminoisobutyric acid zwitterion <=> L-glutamate + (S)-methylmalonate semialdehyde  (intracellular)

19. (S)-3-Hydroxyisobutyryl-CoA hydro-lyase (MNXR32870_i), EC 4.2.1.17
   H2O + methacrylyl-CoA <=> (S)-3-hydroxyisobutyryl-CoA  (intracellular)
   Genes: VS_0041 or VS_0865

Genes: VS_2540, VS_2881, VS_2242, VS_2243, VS_2541, VS_2542, VS_II0585, VS_0041, VS_0865, VS_3145, VS_0015, VS_2193, MetaCyc_GH64_3070_MONOMER, VS_0040, VS_0864, VS_II1501, MetaCyc_GH64_4571_MONOMER, VS_II0617, VS_II0904, VS_II1334